Reactions with no subsystem in an organism or community that the file does not name
Subsystem of SRR9220198.asm1 (Gibbons-Lab/2021_microbiome_course_data), a genome-scale metabolic model of an organism or community that the file does not name. It holds 46 reactions and 29 genes.

1. Aryl alcohol dehydrogenase (AALDH)
   NADH + Phenylacetaldehyde ⇌ NAD+ + Phenylethyl alcohol  (cytosol)
   Genes: k141_2_381

2. Acetyl diaminopimelate deacetylase (ADPDS)
   N6 Acetyl LL 2 6 diaminoheptanedioate + H2O + H+ → LL-2,6-Diaminoheptanedioate + Acetate  (cytosol)
   Genes: k141_21_20

3. Metb1 (rev) (METB2)
   O Acetyl L homoserine + L-Cysteine ⇌ Acetate + L-Cystathionine + H+  (cytosol)
   Genes: k141_2_40

4. Phosphomethylpyrimidine synthase (AHMMPS2)
   5-amino-1-(5-phospho-D-ribosyl)imidazole + S-Adenosyl-L-methionine → 4-Amino-2-methyl-5-phosphomethylpyrimidine + Carbon monoxide + 5'-Deoxyadenosine + Formate + H+ + L-Methionine  (cytosol)
   Genes: k141_2_339

5. 4-amino-5-hydroxymethyl-2-methylpyrimidine 5-phosphotransferase (ATP) (AHMMPDPT)
   4-Amino-2-methyl-5-phosphomethylpyrimidine + ATP → 2-Methyl-4-amino-5-hydroxymethylpyrimidine diphosphate + ADP + H+  (cytosol)

6. Biomass reaction (Growth)
   0.000223 10-Formyltetrahydrofolate + 0.513689 L-Alanine + 0.000223 S-Adenosyl-L-methionine + 0.295792 L-Arginine + 0.241055 L-Asparagine + 0.241055 L-Aspartate + 54.1248 ATP + 0.005205 Calcium + 0.005205 Chloride + 0.000576 CoA + 0.0001 Co2+ + 0.133508 CTP + 0.000709 Copper + 0.09158 L-Cysteine + 0.026166 DATP + 0.027017 DCTP + 0.027017 DGTP + 0.026166 DTTP + 0.000223 FAD + 0.006715 Fe2+ + 0.007808 Iron (Fe3+) + 0.26316 L-Glutamine + 0.26316 L-Glutamate + 0.612638 Glycine + 0.215096 GTP + 48.6015 H2O + 0.094738 L-Histidine + 0.290529 L-Isoleucine + 0.195193 Potassium + 0.450531 L-Leucine + 0.343161 L-Lysine + 0.153686 L-Methionine + 0.008675 Magnesium + 0.000223 5,10-Methylenetetrahydrofolate + 0.000691 Manganese + 0.0001 Menaquinol 8 + 0.001831 NAD+ + 0.000447 NADP+ + 0.185265 L-Phenylalanine + 0.221055 L-Proline + 0.000223 Pyridoxal 5'-phosphate + 0.000223 Riboflavin C17H20N4O6 + 0.215792 L-Serine + 0.004338 Sulfate + 0.000223 5,6,7,8-Tetrahydrofolate + 0.000223 Thiamine diphosphate + 0.253687 L-Threonine + 0.056843 L-Tryptophan + 0.137896 L-Tyrosine + 0.1 Undecaprenyl-diphospho-N-acetylmuramoyl-(N-acetylglucosamine)-L-ala-D-glu-meso-2,6-diaminopimeloyl-D-ala-D-ala + 0.144104 UTP + 0.423162 L-Valine + 0.000341 Zinc → 53.95 ADP + 53.95 H+ + 53.9457 Phosphate + 0.773903 Diphosphate  (cytosol)

7. Phosphoribosylaminoimidazole carboxylase (AIRCra)
   5-amino-1-(5-phospho-D-ribosyl)imidazole + ATP + CO2 + H2O → 5-Carboxyamino-1-(5-phospho-D-ribosyl)imidazole + ADP + 2 H+ + Phosphate  (cytosol)
   Genes: k141_2_52

8. Phosphoribosylaminoimidazole carboxymutase (AIRCrb)
   5-Carboxyamino-1-(5-phospho-D-ribosyl)imidazole → 5-amino-1-(5-phospho-D-ribosyl)imidazole-4-carboxylate  (cytosol)
   Genes: k141_2_51

9. Anthranilate synthase (NH3) (ANSN)
   Chorismate + Ammonia → Anthranilate + H2O + Pyruvate  (cytosol)
   Genes: k141_23_427 and k141_2_461

10. Pyruvate acetaldehydetransferase (decarboxylating) (ACLSa_1)
   2 H+ + Pyruvate + Thiamine diphosphate → 2-(alpha-Hydroxyethyl)thiamine diphosphate + CO2  (cytosol)
   Genes: k141_23_227 and k141_23_228

11. 2-aceto-2-hydroxybutanoate synthase (ACHBS2)
   2-(alpha-Hydroxyethyl)thiamine diphosphate + 2-Oxobutanoate → (S)-2-Aceto-2-hydroxybutanoate + H+ + Thiamine diphosphate  (cytosol)
   Genes: k141_23_227 and k141_23_228

12. PDC
   2-(alpha-Hydroxyethyl)thiamine diphosphate ⇌ Acetaldehyde + Thiamine diphosphate  (cytosol)

13. Acetolactate synthase (ACLSb_1)
   2-(alpha-Hydroxyethyl)thiamine diphosphate + Pyruvate → (S)-2-Acetolactate + H+ + Thiamine diphosphate  (cytosol)
   Genes: k141_23_227 and k141_23_228

14. L-asparaginase (ASNN_1)
   L-Asparagine + H2O → L-Aspartate + H+ + Ammonia  (cytosol)
   Genes: k141_11_58

15. CTP synthase (NH3) (CTPS1_2)
   ATP + Ammonia + UTP → ADP + CTP + H+ + Phosphate  (cytosol)
   Genes: k141_2_274

16. Cysteine lyase (nadph) (CYSLY3)
   L-Cysteine + H+ + NADPH → L-Alanine + Hydrogen sulfide + NADP+  (cytosol)
   Genes: k141_2_279

17. Diaminohydroxyphosphoribosylaminopyrimidine deaminase (DHPPDA_2)
   2 5 Diamino 6 hydroxy 4 5 phosphoribosylamino pyrimidine + H2O → 5-Amino-6-(5'-phosphoribosylamino)uracil + Ammonia  (cytosol)
   Genes: k141_23_17

18. FGFT
   N2-Formyl-N1-(5-phospho-D-ribosyl)glycinamide + 2 H+ + 5,6,7,8-Tetrahydrofolate → N1-(5-Phospho-D-ribosyl)glycinamide + H2O + 5,10-Methenyltetrahydrofolate  (cytosol)
   Genes: k141_2_68

19. Flavodoxin reductase (NADPH) (FLDR), EC 1.19.1.1
   Flavodoxin (oxidized) - obsolete + H+ + NADPH → Flavodoxin (reduced) - obsolete + NADP+  (cytosol)

20. Aldose 1 epimerase (GALM)
   D-Galactose ⇌ Alpha D galactose  (cytosol)

21. Galactokinase (GALK2)
   Alpha D galactose + ATP → ADP + Alpha-D-Galactose 1-phosphate + H+  (cytosol)
   Genes: k141_16_57

22. Glutamine synthetase (GLNS_1)
   ATP + L-Glutamate + Ammonia → ADP + L-Glutamine + Phosphate  (cytosol)
   Genes: k141_2_530

23. Glutamyl tRNA synthetase (GLUTRS_2)
   ATP + L-Glutamate + TRNA (Glu) → AMP + L-Glutamyl-tRNA(Glu) + Diphosphate  (cytosol)
   Genes: k141_23_268

24. Glycine oxidase (GOX)
   Glycine + H2O + O2 → Glyoxylate + Hydrogen peroxide + H+ + Ammonia  (cytosol)
   Genes: k141_23_374

25. Glutaredoxin reductase (GRXR), EC 1.8.4.2
   Glutaredoxin (oxidized) + 2 Reduced glutathione → Glutaredoxin (reduced) + Oxidized glutathione  (cytosol)

26. Carboxylic acid dissociation (H2CO3D2)
   H+ + Bicarbonate ⇌ Carbonic acid  (cytosol)
   Genes: none (spontaneous)

27. Histidinol dehydrogenase (HISTDa_1)
   L-Histidinol + NAD+ → 2 H+ + L-Histidinal + NADH  (cytosol)
   Genes: k141_21_160

28. Histidinal dehydrogenase (HISTDb_1)
   H2O + L-Histidinal + NAD+ → H+ + L-Histidine + NADH  (cytosol)
   Genes: k141_21_160

29. Hydroxymethylbilane synthase (HMBS_1)
   H2O + 4 Porphobilinogen → 4 H+ + Hydroxymethylbilane + 4 Ammonia  (cytosol)

30. 2C-methyl-D-erythritol 2,4 cyclodiphosphate dehydratase (FRDX) (MECDPDH3_syn)
   2-C-methyl-D-erythritol 2,4-cyclodiphosphate + 2 Reduced ferredoxin + H+ → 2 Oxidized ferredoxin + 1-hydroxy-2-methyl-2-(E)-butenyl 4-diphosphate + H2O  (cytosol)
   Genes: k141_21_195

31. NADH peroxidase (NADHPO), EC 1.11.1.1
   Hydrogen peroxide + H+ + NADH → 2 H2O + NAD+  (cytosol)
   Genes: k141_18_1 or (k141_18_1 and k141_18_2)

32. Prenyl transferase (PREN)
   Farnesyl diphosphate + 4 Isopentenyl diphosphate → All-trans-Heptaprenyl diphosphate + 4 Diphosphate  (cytosol)
   Genes: k141_21_49

33. L-threonine deaminase (THRD_L_1)
   L-Threonine → 2-Oxobutanoate + H+ + Ammonia  (cytosol)
   Genes: k141_20_4

34. Tryptophan synthase (TRPS3_1)
   C'-(3-Indolyl)-glycerol 3-phosphate → Glyceraldehyde 3-phosphate + Indole  (cytosol)
   Genes: k141_2_459 and k141_2_460

35. Tryptophan synthase (TRPS2_1)
   Indole + L-Serine ⇌ H2O + L-Tryptophan  (cytosol)
   Genes: k141_2_459 and k141_2_460

36. Aromatic amino acid aminotransferase phenylalanine (araphe3)
   Indolepyruvate + L-Phenylalanine ⇌ Phenylpyruvate + L-Tryptophan  (cytosol)
   Genes: k141_18_13

37. Aromatic amino acid aminotransferase phenylalanine (araphe1)
   4-Methyl-2-oxopentanoate + L-Phenylalanine ⇌ L-Leucine + Phenylpyruvate  (cytosol)
   Genes: k141_18_13

38. Aromatic amino acid aminotransferase tryptophan (aratry1)
   4-Methyl-2-oxopentanoate + L-Tryptophan ⇌ Indolepyruvate + L-Leucine  (cytosol)
   Genes: k141_18_13

39. Aromatic amino acid aminotransferase tryptophan (aratry2)
   (S)-3-Methyl-2-oxopentanoate + L-Tryptophan ⇌ L-Isoleucine + Indolepyruvate  (cytosol)
   Genes: k141_18_13

40. Aromatic amino acid aminotransferase phenylalanine (araphe2)
   (S)-3-Methyl-2-oxopentanoate + L-Phenylalanine ⇌ L-Isoleucine + Phenylpyruvate  (cytosol)
   Genes: k141_18_13

41. Aromatic amino acid aminotransferase tyrosine (aratyr2)
   (S)-3-Methyl-2-oxopentanoate + L-Tyrosine ⇌ 3-(4-Hydroxyphenyl)pyruvate + L-Isoleucine  (cytosol)
   Genes: k141_18_13

42. Aromatic amino acid aminotransferase tyrosine (aratyr1)
   4-Methyl-2-oxopentanoate + L-Tyrosine ⇌ 3-(4-Hydroxyphenyl)pyruvate + L-Leucine  (cytosol)
   Genes: k141_18_13

43. Aromatic amino acid aminotransferase tyrosine (aratyr3)
   Phenylpyruvate + L-Tyrosine ⇌ 3-(4-Hydroxyphenyl)pyruvate + L-Phenylalanine  (cytosol)
   Genes: k141_18_13

44. Aromatic amino acid aminotransferase tyrosine (aratyr4)
   Indolepyruvate + L-Tyrosine ⇌ 3-(4-Hydroxyphenyl)pyruvate + L-Tryptophan  (cytosol)
   Genes: k141_18_13

45. L-phenylalanine oxidoreductase (decarboxylating) (PHEOR)
   O2 + L-Phenylalanine → CO2 + H2O + 2 Phenylacetamide  (cytosol)

46. Amidase (AMID2_1)
   H2O + 2 Phenylacetamide → H+ + Ammonia + Phenylacetic acid  (cytosol)
   Genes: k141_0_52

Genes: k141_2_381, k141_23_227, k141_23_228, k141_21_20, k141_2_339, k141_2_52, k141_2_51, k141_0_52, k141_23_427, k141_2_461, k141_11_58, k141_2_274, k141_2_279, k141_23_17, k141_2_68, k141_16_57, k141_2_530, k141_23_268, k141_23_374, k141_21_160, k141_21_195, k141_2_40, k141_18_1, k141_18_2, k141_21_49, k141_20_4, k141_2_459, k141_2_460, k141_18_13